One subsystem of halo_keggmodel_1 (Halo-GEM), a genome-scale metabolic model of an organism that the file does not name: 24 reactions and 27 genes.

reaction | equation | compartment | EC | gene rule | PMID
L-Tyrosine:tRNA(Tyr) ligase (AMP-forming) | ATP + L-Tyrosine + tRNA(Tyr) → Diphosphate + AMP + L-Tyrosyl-tRNA(Tyr) | system | 6.1.1.1 | g2322 | -
L-Alanine:tRNA(Ala) ligase (AMP-forming) | ATP + L-Alanine + tRNA(Ala) → Diphosphate + AMP + L-Alanyl-tRNA | system | 6.1.1.7 | g2699 | -
L-Arginine:tRNA(Arg) ligase (AMP-forming) | ATP + L-Arginine + tRNA(Arg) → Diphosphate + AMP + L-Arginyl-tRNA(Arg) | system | 6.1.1.19 | g1188 | -
L-Cysteine:tRNA(Cys) ligase (AMP-forming) | ATP + L-Cysteine + tRNA(Cys) → Diphosphate + AMP + L-Cysteinyl-tRNA(Cys) | system | 6.1.1.16 | g3751 | -
L-Glutamate:tRNA(Gln) ligase (AMP-forming) | ATP + L-Glutamate + tRNA(Gln) ⇌ Diphosphate + AMP + L-Glutamyl-tRNA(Gln) | system | 6.1.1.24 | g3024 | -
Glu-tRNA(Gln):L-glutamine amido-ligase(ADP-forming) | ADP + Orthophosphate + L-Glutamate + Glutaminyl-tRNA ⇌ H2O + ATP + L-Glutamine + L-Glutamyl-tRNA(Gln) | system | 6.3.5.7 | g0411 or g0482 or g0412 or g0410 | -
L-Glutamine:tRNA(Gln) ligase (AMP-forming) | ATP + L-Glutamine + tRNA(Gln) ⇌ Diphosphate + AMP + Glutaminyl-tRNA | system | 6.1.1.18 | g3750 | -
glycine:tRNA(Gly) ligase (AMP-forming) | ATP + Glycine + tRNA(Gly) → Diphosphate + AMP + Glycyl-tRNA(Gly) | system | 6.1.1.14 | g1934 or g1933 | -
L-Histidine:tRNA(His) ligase (AMP-forming) | ATP + L-Histidine + tRNA(His) → Diphosphate + AMP + L-Histidyl-tRNA(His) | system | 6.1.1.21 | g2606 | -
L-Isoleucine:tRNA(Ile) ligase (AMP-forming) | ATP + L-Isoleucine + tRNA(Ile) → Diphosphate + AMP + L-Isoleucyl-tRNA(Ile) | system | 6.1.1.5 | g1338 | -
L-Leucine:tRNA(Leu) ligase (AMP-forming) | ATP + L-Leucine + tRNA(Leu) → Diphosphate + AMP + L-Leucyl-tRNA | system | 6.1.1.4 | g3593 | -
L-lysine:tRNALys ligase (AMP-forming) | ATP + L-Lysine + tRNA(Lys) → Diphosphate + AMP + L-Lysyl-tRNA | system | 6.1.1.6 | g2419 | -
L-Methionine:tRNAMet ligase (AMP-forming) | ATP + L-Methionine + tRNA(Met) → Diphosphate + AMP + L-Methionyl-tRNA | system | 6.1.1.10 | g0047 | -
10-Formyltetrahydrofolate:L-methionyl-tRNA N-formyltransferase | 10-Formyltetrahydrofolate + L-Methionyl-tRNA ⇌ Tetrahydrofolate + N-Formylmethionyl-tRNA | system | 2.1.2.9 | g2575 | -
L-Phenylalanine:tRNA(Ala) ligase (AMP-forming) | ATP + L-Phenylalanine + tRNA(Phe) → Diphosphate + AMP + L-Phenylalanyl-tRNA(Phe) | system | 6.1.1.20 | g3735 or g3736 | -
L-proline:tRNA(Pro) ligase (AMP-forming) | ATP + L-Proline + tRNA(Pro) → Diphosphate + AMP + L-Prolyl-tRNA(Pro) | system | 6.1.1.15 | g0182 | -
L-Serine:tRNA(Ser) ligase (AMP-forming) | ATP + L-Serine + tRNA(Ser) → Diphosphate + AMP + L-Seryl-tRNA(Ser) | system | 6.1.1.11 | g3219 | -
L-Threonine:tRNA(Thr) ligase (AMP-forming) | ATP + L-Threonine + tRNA(Thr) → Diphosphate + AMP + L-Threonyl-tRNA(Thr) | system | 6.1.1.3 | g3731 | -
L-Tryptophan -tRNA(Trp) ligase (AMP-forming) | ATP + L-Tryptophan + tRNA(Trp) → Diphosphate + AMP + L-Tryptophanyl-tRNA(Trp) | system | 6.1.1.2 | g1330 | -
L-Valine:tRNAVal ligase (AMP-forming) | ATP + L-Valine + tRNA(Val) → Diphosphate + AMP + L-Valyl-tRNA(Val) | system | 6.1.1.9 | g2517 | -
Asp-tRNA(Asn):L-glutamine amido-ligase (ADP-forming) | ADP + Orthophosphate + L-Glutamate + L-Asparaginyl-tRNA(Asn) → H2O + ATP + L-Glutamine + L-Aspartyl-tRNA(Asn) | system | 6.3.5.6 | g0411 or g0482 or g0412 or g0410 | -
L-Aspartate:tRNA(Asp) ligase (AMP-forming) | ATP + L-Aspartate + tRNA(Asp) → Diphosphate + AMP + L-Aspartyl-tRNA(Asp) | system | 6.1.1.12, 6.1.1.23 | g3897 | -
L-glutamate:tRNA(Glu) ligase (AMP-forming) | ATP + L-Glutamate + tRNA(Glu) ⇌ Diphosphate + AMP + L-Glutamyl-tRNA(Glu) | system | 6.1.1.17, 6.1.1.24 | g3024 or g2310 | -
L-serine:tRNASec ligase (AMP-forming) | ATP + L-Serine + tRNA(Sec) → Diphosphate + AMP + L-Seryl-tRNA(Sec) | system | 6.1.1.11 | g3219 | -

Genes: g2322, g2699, g1188, g3751, g3024, g3750, g1934, g1933, g2606, g1338, g3593, g2419, g0047, g3735, g3736, g0182, g3219, g3731, g1330, g2517, g0411, g0482, g0412, g0410, g2575, g3897, g2310

Subsystem: Aminoacyl-tRNA biosynthesis